Fluorobenzoate degradation in Escherichia coli 2861200
Subsystem of AGORA2 Escherichia coli 2861200, a genome-scale metabolic model of Escherichia coli 2861200, version 2.01. It holds 3 reactions and 1 gene.

1. 3-fluorocyclohexadiene-cis,cis-1,2-diol-1-carboxylate:NAD+oxidoreductase (decarboxylating)
   3-Fluorocyclohexadiene-cis,cis-1,2-diol-1-carboxylate + NAD+ => 3-Fluorocatechol + CO2 + NADH  (cytosol)
   Genes: WP_000347657.1

2. 4-fluorocyclohexadiene-cis,cis-1,2-diol-1-carboxylate:NAD+oxidoreductase (decarboxylating)
   4-Fluorocyclohexadiene-cis,cis-1,2-diol-1-carboxylate + NAD+ <=> 4-Fluorocatechol + CO2 + NADH  (cytosol)
   Genes: WP_000347657.1

3. 5-Fluorocyclohexadiene-cis,cis-1,2-diol-1-carboxylate:NAD+oxidoreductase (decarboxylating)
   5-Fluorocyclohexadiene-cis,cis-1,2-diol-1-carboxylate + NAD+ <=> 4-Fluorocatechol + CO2 + NADH  (cytosol)
   Genes: WP_000347657.1